Nucleotide Metabolism in an organism or community that the file does not name
Subsystem of SRR9219851.asm1 (Gibbons-Lab/2021_microbiome_course_data), a genome-scale metabolic model of an organism or community that the file does not name. It holds 47 reactions and 18 genes.
The model file names no subsystems; reactions are grouped by the subsystem or pathway that their identifiers have in BiGG, VMH, KEGG or MetaCyc, so a group may be only a fragment of its pathway.

- AMP + Inorganic triphosphate <-> ADP + Diphosphate in the cytosol. Adenylate kinase (Inorganic triphosphate) (EC 2.7.4.3), encoded by k141_49_6.
- AMP + Inorganic triphosphate <-> ADP + Diphosphate in the cytosol. Adenylate kinase (Inorganic triphosphate), encoded by k141_49_6.
- 5-amino-1-(5-phospho-D-ribosyl)imidazole + ATP + Bicarbonate -> 5-amino-1-(5-phospho-D-ribosyl)imidazole-4-carboxylate + ADP + H+ + Phosphate in the cytosol. NCAIR synthetase and NCAIR mutase, encoded by k141_63_10 and k141_63_11.
- ATP + Pyridoxamine -> ADP + Pyridoxamine 5'-phosphate + H+ in the cytosol. ATP pyridoxal 5'-phosphotransferase, encoded by k141_219_6.
- ATP + CO2 + Ammonium -> ADP + Carbamoyl phosphate + 2 H+ in the cytosol. Carbamate kinase, encoded by k141_109_65.
- L-Aspartate + Carbamoyl phosphate -> N-Carbamoyl-L-aspartate + H+ + Phosphate in the cytosol. Aspartate carbamoyltransferase, encoded by k141_313_6.
- Cytidine + DTTP <-> CMP + DTDP + H+ in the cytosol. DTTP cytidine 5'-phosphotransferase, encoded by k141_166_24.
- ATP + Ammonium + UTP -> ADP + CTP + 2 H+ + Phosphate in the cytosol. CTP synthase  NH3 (EC 6.3.4.2), encoded by k141_332_96.
- ATP + Cytidine -> ADP + CMP + H+ in the cytosol. Cytidine kinase (ATP), encoded by k141_166_24.
- Cytidine + GTP -> CMP + GDP + H+ in the cytosol. Cytidine kinase (GTP), encoded by k141_166_24.
- Cytidine + DGTP <-> CMP + DGDP + H+ in the cytosol. Cytidylate kinase (dCMP,dGTP), encoded by k141_166_24.
- Cytidine + DATP -> CMP + DADP + H+ in the cytosol. DATP cytidine 5'-phosphotransferase, encoded by k141_166_24.
- DATP + Uridine -> DADP + UMP + H+ in the cytosol. DATP uridine 5'-phosphotransferase, encoded by k141_166_24.
- Cytidine + DCTP -> CMP + DCDP + H+ in the cytosol. DCTP cytidine 5'-phosphotransferase, encoded by k141_166_24.
- DGTP + Uridine -> DGDP + UMP + H+ in the cytosol. DGTP uridine 5'-phosphotransferase, encoded by k141_166_24.
- (S)-Dihydroorotate + NAD+ -> H+ + NADH + Orotate in the cytosol. Dihydoorotic acid dehydrogenase NAD, encoded by k141_187_34.
- ATP + Deoxyribose -> 2-Deoxy-D-ribose 5-phosphate + ADP + H+ in the cytosol. Deoxyribokinase, encoded by k141_94_6.
- DTTP + Uridine -> DTDP + UMP + H+ in the cytosol. DTTP uridine 5'-phosphotransferase, encoded by k141_166_24.
- Cytidine + DUTP -> CMP + DUDP + H+ in the cytosol. DUTP cytidine 5'-phosphotransferase, encoded by k141_166_24.
- DUTP + H2O -> DUMP + Diphosphate + H+ in the cytosol. DUTP diphosphatase, encoded by k141_218_26.
- DUMP + H2O -> Deoxyuridine + Phosphate in the cytosol. 5'-nucleotidase (dUMP), encoded by k141_25_29.
- Deoxyuridine + Phosphate <-> 2-Deoxy-D-ribose 1-phosphate + Uracil in the cytosol. Deoxyuridine phosphorylase, encoded by k141_106_28 or k141_106_30.
- Deoxyadenosine + Phosphate <-> 2-Deoxy-D-ribose 1-phosphate + Adenine in the cytosol. Purine-nucleoside phosphorylase (Deoxyadenosine), encoded by k141_106_28.
- Deoxyguanosine + Phosphate <-> 2-Deoxy-D-ribose 1-phosphate + Guanine in the cytosol. Purine-nucleoside phosphorylase (Deoxyguanosine), encoded by k141_106_28.
- Deoxyinosine + Phosphate <-> 2-Deoxy-D-ribose 1-phosphate + Hypoxanthine in the cytosol. Purine-nucleoside phosphorylase (Deoxyinosine), encoded by k141_106_28.
- Inosine + Phosphate <-> Hypoxanthine + Alpha-D-Ribose 1-phosphate in the cytosol. Purine-nucleoside phosphorylase (Inosine), encoded by k141_106_28.
- Adenosine + Phosphate <-> Adenine + Alpha-D-Ribose 1-phosphate in the cytosol. Purine-nucleoside phosphorylase (Adenosine), encoded by k141_106_28.
- Phosphate + Xanthosine <-> Alpha-D-Ribose 1-phosphate + Xanthine in the cytosol. Purine-nucleoside phosphorylase (Xanthosine), encoded by k141_106_28.
- Cytidine + Phosphate <-> Cytosine + Alpha-D-Ribose 1-phosphate in the cytosol. Pyrimidine-nucleoside phosphorylase (cytosine), encoded by k141_106_30.
- DUTP + Uridine -> DUDP + UMP + H+ in the cytosol. DUTP uridine 5'-phosphotransferase, encoded by k141_166_24.
- ATP + L-Glutamate + TRNA (Glu) -> AMP + L-Glutamyl-tRNA(Glu) + Diphosphate in the cytosol. Glutamyl-tRNA synthetase, encoded by k141_65_1.
- 5-Methylcytosine + H2O + H+ -> Ammonium + Thymine in the cytosol. 5-Methylcytosine aminohydrolase (EC 3.5.4.1), encoded by k141_10_26.
- DITP(4-) + H2O -> DIMP C10H12N4O7P + Diphosphate + H+ in the cytosol. Nucleoside triphosphate pyrophosphorylase (ditp), encoded by k141_12_19.
- H2O + XTP -> Diphosphate + Xanthosine 5'-phosphate + H+ in the cytosol. Nucleoside triphosphate pyrophosphorylase (xtp), encoded by k141_12_19.
- DGTP + H2O -> DGMP + Diphosphate + H+ in the cytosol. Nucleoside triphosphate pyrophosphorylase (dgtp), encoded by k141_12_19.
- GTP + H2O -> GMP + Diphosphate + H+ in the cytosol. Nucleoside triphosphate pyrophosphorylase (gtp), encoded by k141_12_19.
- H2O + UTP -> Diphosphate + UMP + H+ in the cytosol. Nucleoside triphosphate pyrophosphorylase (utp), encoded by k141_12_19.
- H2O + ITP -> IMP + Diphosphate + H+ in the cytosol. Nucleoside triphosphate pyrophosphorylase (itp), encoded by k141_12_19.
- Guanosine + Phosphate -> Guanine + Alpha-D-Ribose 1-phosphate in the cytosol. Purine-nucleoside phosphorylase (Guanosine), encoded by k141_106_28.
- Phosphate + Uridine -> Alpha-D-Ribose 1-phosphate + Uracil in the cytosol. Pyrimidine-nucleoside phosphorylase (uracil), encoded by k141_106_30.
- Cytidine + UTP -> CMP + UDP + H+ in the cytosol. UTP cytidine 5'-phosphotransferase, encoded by k141_166_24.
- DCTP + Uridine -> DCDP + UMP + H+ in the cytosol. DCTP uridine 5'-phosphotransferase, encoded by k141_166_24.
- Uridine + UTP -> UDP + UMP + H+ in the cytosol. UTP uridine 5'-phosphotransferase, encoded by k141_166_24.
- ATP + Uridine -> ADP + UMP + H+ in the cytosol. Uridine kinase (ATP:Uridine), encoded by k141_166_24.
- GTP + Uridine -> GDP + UMP + H+ in the cytosol. Uridine kinase (GTP:Uridine), encoded by k141_166_24.
- ITP + Uridine -> IDP + UMP + H+ in the cytosol. Uridine kinase (ITP:Uridine), encoded by k141_166_24.
- Cytidine + ITP -> CMP + IDP + H+ in the cytosol. ITP cytidine 5'-phosphotransferase, encoded by k141_9_2.